1693.0 (lanl/friendlyNets): Peptidoglycan biosynthesis
Organism: Bifidobacterium minimum
8 reactions and 8 genes.
The model file names no subsystems; reactions are grouped by the subsystem or pathway that their identifiers have in BiGG, VMH, KEGG or MetaCyc, so a group may be only a fragment of its pathway.

1. UDP-N-acetylmuramoyl-L-alanyl-D-glutamate:L-lysine gamma-ligase (ADP-forming) (rxn02009_c0), EC 6.3.2.7
   L-Lysine + UDP-N-acetylmuramoyl-L-alanyl-D-glutamate + ATP -> UDP-N-acetylmuramoyl-L-alanyl-D-glutamyl-L-lysine + ADP + Phosphate + H+  (cytosol)
   Genes: KFI73087.1

2. UDP-N-acetylmuramoyl-L-alanyl-D-glutamyl-L-lysine:alanyl-D-alanine (rxn03141_c0), EC 6.3.2.10
   Ala-Ala + UDP-N-acetylmuramoyl-L-alanyl-gamma-D-glutamyl-L-lysine + ATP -> ADP + Phosphate + H+ + UDPMurAc(oyl-L-Ala-D-gamma-Glu-L-Lys-D-Ala-D-Ala)  (cytosol)
   Genes: KFI73088.1

3. UDPMurAc(oyl-L-Ala-D-gamma-Glu-L-Lys-D-Ala-D-Ala):undecaprenyl-phosphate phospho-N-acetylmuramoyl-pentapeptide-transferase (rxn03903_c0), EC 2.7.8.13
   Undecaprenylphosphate + UDPMurAc(oyl-L-Ala-D-gamma-Glu-L-Lys-D-Ala-D-Ala) <-> MurAc(oyl-L-Ala-D-gamma-Glu-L-Lys-D-Ala-D-Ala)-diphospho- undecaprenol + UMP  (cytosol)
   Genes: KFI73089.1

4. UDP-N-acetylmuramoyl-L-alanyl-gamma-D-glutamyl-meso-2,6-diaminopimeloyl-D-alanyl-D-alanine:undecaprenyl-phosphate phospho-N-acetylmuramoyl-pentapeptide-transferase (rxn03904_c0), EC 2.7.8.13
   UDP-N-acetylmuramoyl-L-alanyl-D-glutamyl-6-carboxy-L-lysyl-D-alanyl- D-alanine + Undecaprenylphosphate <-> UMP + Undecaprenyl-diphospho-N-acetylmuramoyl-L-alanyl-D-glutamyl-meso-2-6-diaminopimeloyl-D-alanyl-D-alanine  (cytosol)
   Genes: KFI73089.1

5. UDP-N-acetyl-D-glucosamine:undecaprenyl-diphospho-N-acetylmuramoyl-L-alanyl-gamma-D-glutamyl-meso-2,6-diaminopimeloyl-D-alanyl-D-alanine 4-beta-N-acetylglucosaminlytransferase (rxn03408_c0), EC 2.4.1.227
   UDP-N-acetylglucosamine + Undecaprenyl-diphospho-N-acetylmuramoyl-L-alanyl-D-glutamyl-meso-2-6-diaminopimeloyl-D-alanyl-D-alanine <-> UDP + Undecaprenyl-diphospho-N-acetylmuramoyl--N-acetylglucosamine-L-ala-D-glu-meso-2-6-diaminopimeloyl-D-ala-D-ala  (cytosol)
   Genes: KFI73093.1 or KFI73092.1

6. UDP-N-acetyl-D-glucosamine:N-acetyl-alpha-D-muramyl(oyl-L-Ala-gamma-D-Glu-L-Lys-D-Ala-D-Ala)-diphosphoundecaprenol 4-beta-N-acetylglucosaminlytransferase (rxn03933_c0), EC 2.4.1.227
   UDP-N-acetylglucosamine + MurAc(oyl-L-Ala-D-gamma-Glu-L-Lys-D-Ala-D-Ala)-diphospho- undecaprenol <-> UDP + Undecaprenyl-diphospho-N-acetylmuramoyl-(N-acetylglucosamine)-L-alanyl-gamma-D-glutamyl-L-lysyl-D-alanyl-D-alanine  (cytosol)
   Genes: KFI73093.1 or KFI73092.1

7. Undecaprenyl-diphospho-N-acetylmuramoyl-(N-acetylglucosamine)-L-alanyl-gamma-D-glutamyl-L-lysyl-D-alanyl-D-alanine:ammonia ligase (ADP-forming) (rxn03407_c0), EC 6.3.5.-
   Undecaprenyl-diphospho-N-acetylmuramoyl-(N-acetylglucosamine)-L-alanyl-gamma-D-glutamyl-L-lysyl-D-alanyl-D-alanine + ATP + NH3 -> Undecaprenyl-diphospho-N-acetylmuramoyl-(N-acetylglucosamine)-L-alanyl-D-isoglutaminyl-L-lysyl-D-alanyl-D-alanine + ADP + Phosphate + H+  (cytosol)
   Genes: KFI72506.1 or KFI73069.1

8. Undecaprenyl-diphosphate phosphohydrolase (rxn03901_c0), EC 3.6.1.27
   H2O + Bactoprenyl diphosphate -> Phosphate + 2 H+ + Undecaprenylphosphate  (cytosol)
   Genes: KFI72645.1

Genes: KFI73093.1, KFI73092.1, KFI73089.1, KFI73087.1, KFI72506.1, KFI73069.1, KFI73088.1, KFI72645.1